One subsystem of workspaceWorkingMsiModel25Aug (franciscozorrilla/Chalmers-iGEM2018), a genome-scale metabolic model of an organism or community that the file does not name: 33 reactions.

- m01833c + m02552c → m01596c + m02039c + m02553c. HMR_8758 (EC 1.5.1.6), no gene assigned.
- m01700c + m02039c + m02555c → m02554c + m02980c. HMR_4333 (EC 1.5.1.3), no gene assigned.
- m00266c + m02040c + m02554c → m01596c + m02039c + m02555c + m02980c. HMR_4336 (EC 1.5.1.6), no gene assigned.
- m01045c + m02039c + m02555c → m01115c + m02554c. HMR_4446 (EC 1.5.1.20), no gene assigned.
- m00266c + m02039c ⇌ m01044c + m02040c. HMR_4503 (EC 3.5.4.9), no gene assigned.
- m01044c + m02555c → m01045c + m02554c. HMR_4442 (EC 1.5.1.5), no gene assigned.
- m01045c + m02552c → m01044c + m02553c. HMR_4440 (EC 1.5.1.15), no gene assigned.
- m01044c + m02040c → m01100c + m02039c. HMR_4665 (EC 2.1.2.10), no gene assigned.
- m01100c + m01371c + m02039c → m01044c + m01285c + m02751c. HMR_4666 (EC 6.3.3.2), no gene assigned.
- m01830c + m02039c + m02555c → m01700c + m02554c. HMR_4655 (EC 1.5.1.3), no gene assigned.
- 4 m01371c + m01700c + 4 m01974c → 4 m01285c + m02691c + 4 m02751c. HMR_8105 (EC 6.3.2.17), no gene assigned.
- m01371c + m01974c + m02691c → m01285c + m02118c + m02751c. HMR_8106 (EC 6.3.2.17), no gene assigned.
- m01371c + m01974c + m02118c → m01285c + m02104c + m02751c. HMR_8107 (EC 6.3.2.17), no gene assigned.
- m02040c + m02104c → m01974c + m02118c. HMR_8139 (EC 3.4.19.9), no gene assigned.
- m00266c + 4 m01371c + 4 m01974c → m00267c + 4 m01285c + 4 m02751c. HMR_7908 (EC 6.3.2.17), no gene assigned.
- m00267c + m01371c + m01974c → m00268c + m01285c + m02751c. HMR_7910 (EC 6.3.2.17), no gene assigned.
- m00268c + m01371c + m01974c → m00269c + m01285c + m02751c. HMR_7912 (EC 6.3.2.17), no gene assigned.
- m00269c + m02040c → m00268c + m01974c. HMR_7922 (EC 3.4.19.9), no gene assigned.
- m00268c + m02040c → m00267c + m01974c. HMR_7919 (EC 3.4.19.9), no gene assigned.
- m00267c + 4 m02040c → m00266c + 4 m01974c. HMR_7916 (EC 3.4.19.9), no gene assigned.
- 4 m01371c + 4 m01974c + m02980c → 4 m01285c + m02692c + 4 m02751c. HMR_8108 (EC 6.3.2.17), no gene assigned.
- m01371c + m01974c + m02692c → m01285c + m02119c + m02751c. HMR_8109 (EC 6.3.2.17), no gene assigned.
- m01371c + m01974c + m02119c → m01285c + m02105c + m02751c. HMR_8110 (EC 6.3.2.17), no gene assigned.
- m02040c + m02105c → m01974c + m02119c. HMR_8141 (EC 3.4.19.9), no gene assigned.
- m02040c + m02119c → m01974c + m02692c. HMR_8137 (EC 3.4.19.9), no gene assigned.
- 4 m02040c + m02692c → 4 m01974c + m02980c. HMR_8132 (EC 3.4.19.9), no gene assigned.
- m01986c + m02552c + m02980c → m01045c + m01596c + m02039c + m02553c + m02578c. HMR_3923 (EC 1.8.1.4, 2.1.2.10), no gene assigned.
- m01371c + m01833c + m02980c → m00266c + m01285c + m02751c. HMR_4338 (EC 3.5.4.9, 6.3.4.3), no gene assigned.
- m02040c + m02118c → m01974c + m02691c. HMR_8135 (EC 3.4.19.9), no gene assigned.
- 4 m02040c + m02691c → m01700c + 4 m01974c. HMR_8129 (EC 3.4.19.9), no gene assigned.
- m02034c + m02040c → m01618c + m02759c. HMR_7145 (EC 4.1.99.18), no gene assigned.
- m01618c + 2 m02682c → m02488c + 2 m02681c. HMR_7146 (EC 2.8.1.12), no gene assigned.
- m01371c + m02488c → m01281c + m02759c. HMR_7147 (EC 2.7.7.75), no gene assigned.

Subsystem: Folate metabolism